AGORA2 Lactobacillus reuteri MM2 3: Arginine and proline metabolism
Organism: Lactobacillus reuteri MM2 3
12 reactions and 10 genes.
Reactions are grouped by the subsystem they have in other AGORA2 strains.

- 4-Guanidinobutanamide + Water → 4-Guanidinobutanoate + Ammonium in the cytoplasm. amidase (EC 3.5.1.4), encoded by 585517.3.peg.1001.
- Water + 2-Phenylacetamide → Ammonium + phenylacetate in the cytoplasm. amidase (EC 3.5.1.4), encoded by 585517.3.peg.1001.
- Acetamide + Water → Acetate + Ammonium in the cytoplasm. amidase (EC 3.5.1.4), encoded by 585517.3.peg.1001.
- Acrylamide + Water → acrylate + Ammonium in the cytoplasm. amidase (EC 3.5.1.4), encoded by 585517.3.peg.1001.
- L-arginine + Water → L-citrulline + Ammonium in the cytoplasm. Arginine deiminase (EC 3.5.3.6), encoded by 585517.3.peg.1124.
- ATP + Carbon dioxide + Ammonium → ADP + Carbamoyl phosphate + 2 proton in the cytoplasm. Carbamate kinase, encoded by 585517.3.peg.1141.
- 2-Oxoglutarate + erythro-4-hydroxy-L-glutamate(1-) → 4-hydroxy-2-oxoglutarate(2-) + L-glutamate in the cytoplasm. L-Erythro-4-Hydroxyglutamate:2-Oxoglutarate Aminotransferase (EC 2.6.1.1), encoded by 585517.3.peg.375 or 585517.3.peg.392.
- ATP + L-glutamate → ADP + L-Glutamate 5-phosphate in the cytoplasm. glutamate 5-kinase (EC 2.7.2.11), encoded by 585517.3.peg.1002.
- L-Glutamate 5-phosphate + proton + Nicotinamide adenine dinucleotide phosphate - reduced ⇌ L-Glutamate 5-semialdehyde + Nicotinamide adenine dinucleotide phosphate + hydrogenphosphate in the cytoplasm. Glutamate-5-semialdehyde dehydrogenase, reversible (EC 1.2.1.41), encoded by 585517.3.peg.1003.
- 5-Methylthioadenosine + Water → 5-Methylthio-D-ribose + Adenine in the cytoplasm. methylthioadenosine nucleosidase (EC 3.2.2.16), encoded by 585517.3.peg.1246.
- Nicotinamide adenine dinucleotide phosphate + L-proline ⇌ 1-Pyrroline-5-carboxylate + 2 proton + Nicotinamide adenine dinucleotide phosphate - reduced in the cytoplasm. L-ProlineNADP+ 5-oxidoreductase (EC 1.5.1.2), encoded by 585517.3.peg.1004 or 585517.3.peg.439.
- Nicotinamide adenine dinucleotide + L-proline → 1-Pyrroline-5-carboxylate + 2 proton + Nicotinamide adenine dinucleotide - reduced in the cytoplasm. L-ProlineNAD+ 5-Oxidoreductase (EC 1.5.1.2, 1.5.99.8), encoded by 585517.3.peg.1004 or 585517.3.peg.439.

Genes: 585517.3.peg.1001, 585517.3.peg.1124, 585517.3.peg.1141, 585517.3.peg.375, 585517.3.peg.392, 585517.3.peg.1003, 585517.3.peg.1002, 585517.3.peg.1246, 585517.3.peg.1004, 585517.3.peg.439